CG (cumbof/muODE): 4-aminobutanoate degradation III
Organism: an organism or community that the file does not name
4 reactions and 1 gene.

1. Succinate-semialdehyde:NAD+ oxidoreductase, EC 1.2.1.16
   H2O + NAD + 4-Oxobutanoate → 2 H+ + NADH + Succinate  (cytosol)
   Genes: CP102272_1_873

2. Succinate-semialdehyde:NADP+ oxidoreductase, EC 1.2.1.79
   H2O + NADP + 4-Oxobutanoate → 2 H+ + NADPH + Succinate  (cytosol)
   Genes: CP102272_1_873

3. 4-hydroxybutanoate:NADP+ oxidoreductase, EC 1.2.1.16
   H+ + NADPH + 4-Oxobutanoate → NADP + 4-Hydroxybutanoate  (cytosol)
   Genes: CP102272_1_873

4. 4-Hydroxybutanoate:NAD+ oxidoreductase, EC 1.2.1.16
   H+ + NADH + 4-Oxobutanoate ⇌ NAD + 4-Hydroxybutanoate  (cytosol)
   Genes: CP102272_1_873